One subsystem of AGORA2 Enterococcus faecium LCT EF128, a genome-scale metabolic model of Enterococcus faecium LCT EF128, version 2.01: 13 reactions and 15 genes.

reaction | equation | compartment | EC | gene rule | PMID
NAD Kinase | ATP + Nicotinamide adenine dinucleotide → ADP + proton + Nicotinamide adenine dinucleotide phosphate | cytosol | 2.7.1.23 | Y7G_RS0110915 or E6A31_RS11660 [WP_002289847.1] | -
NAD kinase (dTTP) | dTTP + Nicotinamide adenine dinucleotide → dTDP + proton + Nicotinamide adenine dinucleotide phosphate | cytosol | 2.7.1.23 | E6A31_RS11660 [WP_002289847.1] or Y7G_RS0110915 | -
nicotinamide-nucleotide adenylyltransferase | ATP + proton + NMN → Nicotinamide adenine dinucleotide + Diphosphate | cytosol | 2.7.7.1, 2.7.7.18 | Y7G_RS0108675 | -
NMN phosphatase | ADP + proton + NMN → ATP + N-Ribosylnicotinamide | cytosol | 3.1.3.2 | Y7G_RS0105030 | -
Purine-Nucleoside Phosphorylase | hydrogenphosphate + N-Ribosylnicotinamide ⇌ proton + Nicotinamide + alpha-D-Ribose 1-phosphate | cytosol | 2.4.2.-, 2.4.2.1 | (Y7G_RS0100435 or Y7G_RS0100440) or (E6A31_RS00285 [WP_002289198.1] or deoD [WP_002289197.1]) | -
nicotinamidase | Water + Nicotinamide → Nicotinate + Ammonium | cytosol | 3.5.1.19 | Y7G_RS0102605 | -
NAPRTase | proton + Nicotinate + 5-Phospho-alpha-D-ribose 1-diphosphate → Nicotinate D-ribonucleotide + Diphosphate | cytosol | 2.4.2.11 | Y7G_RS0110550 or E6A31_RS10735 [WP_002287304.1] | -
Nicotinate-Nucleotide Adenylyltransferase | ATP + proton + Nicotinate D-ribonucleotide → Deamino-NAD+ + Diphosphate | cytosol | 2.7.7.1, 2.7.7.18 | 1178528.3.1694.peg | -
NAD synthase (nh3) | ATP + Deamino-NAD+ + Ammonium → AMP + proton + Nicotinamide adenine dinucleotide + Diphosphate | cytosol | 6.3.1.5, 6.3.5.1 | 1178528.3.2061.peg | -
NAD Synthase (Glutamine-Hydrolysing) | ATP + Deamino-NAD+ + L-glutamine + Water → AMP + L-glutamate + proton + Nicotinamide adenine dinucleotide + Diphosphate | cytosol | 6.3.5.1 | purS [WP_002295474.1] | -
Nicotinate-nucleotide dimethylbenzimidazole phosphoribosyltransferase | 5,6-Dimethylbenzimidazole + Nicotinate D-ribonucleotide → N1-(5-Phospho-alpha-D-ribosyl)-5,6-dimethylbenzimidazole + proton + Nicotinate | cytosol | 2.4.2.21 | - | -
nucleotide phosphatase | proton + Nicotinate + alpha-D-Ribose 1-phosphate ⇌ Nicotinate D-ribonucleoside + hydrogenphosphate | cytosol | 2.4.2.1 | (Y7G_RS0100440 or Y7G_RS0100435) or (E6A31_RS00285 [WP_002289198.1] or deoD [WP_002289197.1]) | -
NADH peroxidase | Hydrogen peroxide + proton + Nicotinamide adenine dinucleotide - reduced → 2 Water + Nicotinamide adenine dinucleotide | cytosol | - | Y7G_RS0101830 or Y7G_RS0101830 | -

Subsystem: NAD metabolism